Benzoate degradation in Megasphaera geminata F0357
Subsystem of 861450.3 (emmamglass/ProbioticsAndWomensHealth), a genome-scale metabolic model of Megasphaera geminata F0357. It holds 4 reactions and 8 genes.
The model file names no subsystems; reactions are grouped by the subsystem or pathway that their identifiers have in BiGG, VMH, KEGG or MetaCyc, so a group may be only a fragment of its pathway.
Gene identifiers with a prefix, such as pig:EGT29_23115, appear to be sequence matches in KEGG and can belong to other species.

1. 4-Hydroxy-4-Methyl-2-Oxoglutarate Pyruvate-Lyase (Pyruvate-Forming), EC 4.1.3.17
   Parapyruvate ⇌ 2 Pyruvate  (cytosol)
   Genes: pig:EGT29_23115 or ccup:BKK81_29750 or beba:BWI17_02475

2. 4-Carboxy-4-Hydroxy-2-Oxoadipate Oxaloacetate-Lyase (Pyruvate-Forming), EC 4.1.3.17
   4-Carboxy-4-hydroxy-2-oxoadipate ⇌ Oxaloacetate + Pyruvate  (cytosol)
   Genes: pig:EGT29_23115 or ccup:BKK81_29750 or beba:BWI17_02475

3. (S)-3-Hydroxybutanoyl-CoA:NADP+ oxidoreductase, EC 1.1.1.157
   NADPH + H+ + Acetoacetyl-CoA ⇌ NADP + (S)-3-Hydroxybutyryl-CoA  (cytosol)
   Genes: meg:DKB62_01575 or meg:DKB62_11840

4. 4-Carboxymuconolactone carboxy-lyase, EC 4.1.1.44
   4-Carboxymuconolactone + H+ → 3-oxoadipate-enol-lactone + CO2  (cytosol)
   Genes: olo:ADJ70_00830 or vbc:C5Q97_18630 or vat:B7L28_08895

Genes: pig:EGT29_23115, ccup:BKK81_29750, beba:BWI17_02475, meg:DKB62_01575, meg:DKB62_11840, olo:ADJ70_00830, vbc:C5Q97_18630, vat:B7L28_08895